Organism: Saccharomyces cerevisiae
Category: Metabolite Pathway / Metabolic

Summary:
The biosynthesis of cardiolipin (CL) begins in the endoplasmic reticulum. Glycerone phosphate interacts with an NADPH resulting in the release of NADP and glycerol 3-phosphate. Glycerol 3-phosphate reacts with glycerol-3-phosphate O-acyltransferase resulting in the release of 1-acyl-sn-glycerol 3-phosphate (lysophosphatidic acid or LysoPA). The resulting compound reacts with an acyl-CoA via lysophosphatidate acyltransferase, resulting in the release of a phosphatidic acid (PA or 1,2-diacyl-sn-glycerol 3-phosphate). Phosphatidic acid is transported to the mitochondrial outer membrane. Once in, it gets transported into the mitochondrial inner membrane. The phosphatidic acid reacts with cytidine triphosphate through a phosphatidate cytidyltransferase resulting in the release of a CDP-diacylglycerol (CDP-DG). The resulting compound reacts with a glycerol 3-phosphate through a CDP-diacylglycerol-glycerol-3-phosphate 3-phosphatidyltransferase resulting in the release of cytidine monophosphate and phosphatidylglycerophosphate (PGP). PGP reacts with phosphatidylglycerophosphatase GEP4 resulting in the release of phosphatidylglycerol (PG). PG reacts with a CDP-DG through a cardiolipin synthase resulting in the release of CL and cytidine monophosphate. Cardiolipin remodelling begins with the removal of an acyl chain to form 1-monolysocardiolipin (1-MLCL) via the lipase Cld1p. This is followed by the enzyme Taz1p transferring an acyl chain from a phospholipid (e.g. phosphatidylcholine) to reform cardiolipin.

Reactions and transport:
1. Hydrogen Ion + Glycerone phosphate + NADPH => NADP + Glycerol 3-phosphate
2. (2E)-Hexadecenoyl-CoA + Glycerol 3-phosphate => Coenzyme A + 1-palmitoylglycerol 3-phosphate; catalyst: Glycerol-3-phosphate O-acyltransferase (GPT2, SCT1)
3. Palmityl-CoA + 1-palmitoylglycerol 3-phosphate => Coenzyme A + PA(10:0/14:1(9Z)); catalyst: oleoyl-CoA: lysophosphatidate acyltransferase (LOA1, ALE1, TGL4, SLC1, TGL5)
4. Transport: PA(10:0/14:1(9Z)) [Endoplasmic Reticulum] => PA(10:0/14:1(9Z)) [Mitochondrial Outer Membrane]; transporter: ERMES COMPLEX (MMM1, MDM12, MDM10, MDM34)
5. Transport: PA(10:0/14:1(9Z)) [Mitochondrial Outer Membrane] => PA(10:0/14:1(9Z)) [Inner Membrane]; transporter: Ups1/Mdm35p heterodimer (UPS1, MDM35)
6. Cytidine triphosphate + PA(10:0/14:1(9Z)) + Hydrogen Ion => CDP-DG(10:0/14:1(9Z)) + Pyrophosphate; catalyst: Phosphatidate cytidylyltransferase (CDS1, TAM41); EC 2.7.7.41
7. CDP-DG(10:0/14:1(9Z)) + Glycerol 3-phosphate => Cytidine monophosphate + PGP(16:0/16:0) + Hydrogen Ion; catalyst: CDP-diacylglycerol--glycerol-3-phosphate 3-phosphatidyltransferase (PGS1); EC 2.7.8.5
8. Water + PGP(16:0/16:0) => PG(16:0/16:0) + Phosphate; catalyst: Phosphatidylglycerophosphatase GEP4, mitochondrial (GEP4); EC 3.1.3.27
9. PG(16:0/16:0) + CDP-DG(16:0/16:0) => Cytidine monophosphate + Hydrogen Ion + CL(10:0/14:1(9Z)/22:0/22:1(11Z)); catalyst: Cardiolipin synthase (CMP-forming) (CRD1); EC 2.7.8.41
10. CL(10:0/14:1(9Z)/22:0/22:1(11Z)) => CL(10:0/14:1(9Z)/22:0/22:1(11Z)) (the change is not specified)
11. CL(10:0/14:1(9Z)/22:0/22:1(11Z)) => 1-MLCL(0:0/10:0/14:1(9Z)/22:0); catalyst: lipase Cldp1 (CENPK1137D_3078)
12. 1-MLCL(0:0/10:0/14:1(9Z)/22:0) => 2-MLCL(10:0/14:1(9Z)/22:0/0:0)
13. 2-MLCL(10:0/14:1(9Z)/22:0/0:0) => 2-MLCL(10:0/14:1(9Z)/22:0/0:0) (the change is not specified)
14. 2-MLCL(10:0/14:1(9Z)/22:0/0:0) => CL(10:0/14:1(9Z)/22:0/22:1(11Z)); catalyst: transacylase Taz1p (CENPK1137D_1833)

Proteins:
Glycerol-3-phosphate O-acyltransferase 2 (GPT2, P36148); Glycerol-3-phosphate O-acyltransferase 1 (SCT1, P32784); acyl-CoA:lyso-phospholipid acyltransferase (ALE1, Q08548); Probable 1-acyl-sn-glycerol-3-phosphate acyltransferase (SLC1, P33333); Lipase 4 (TGL4, P36165); Lysophosphatidic acid:oleoyl-CoA acyltransferase 1 (LOA1, Q06508); Lipase 5 (TGL5, Q12043); CDP-diacylglycerol--glycerol-3-phosphate 3-phosphatidyltransferase (PGS1, P25578); Phosphatidate cytidylyltransferase, mitochondrial (TAM41, P53230); Phosphatidylglycerophosphatase GEP4, mitochondrial (GEP4, P38812); Protein UPS1, mitochondrial (UPS1, Q05776); Mitochondrial distribution and morphology protein 34 (MDM34, P53083); Phosphatidate cytidylyltransferase (CDS1, P38221); Mitochondrial distribution and morphology protein 35 (MDM35, O60200); Maintenance of mitochondrial morphology protein 1 (MMM1, P41800); Mitochondrial distribution and morphology protein 10 (MDM10, P18409); Mitochondrial distribution and morphology protein 12 (MDM12, Q92328); Cardiolipin synthase (CMP-forming) (CRD1, Q07560); lipase Cldp1 (CENPK1137D_3078, N1P9W4); transacylase Taz1p (CENPK1137D_1833, N1NWI7)

Metabolites:
(2E)-Hexadecenoyl-CoA; 1-MLCL(0:0/10:0/14:1(9Z)/22:0); 1-palmitoylglycerol 3-phosphate; 2-MLCL(10:0/14:1(9Z)/22:0/0:0); CDP-DG(10:0/14:1(9Z)); CDP-DG(16:0/16:0); CL(10:0/14:1(9Z)/22:0/22:1(11Z)); Coenzyme A; Cytidine monophosphate; Cytidine triphosphate; Glycerol 3-phosphate; Glycerone phosphate; Hydrogen Ion; NADP; NADPH; PA(10:0/14:1(9Z)); PG(16:0/16:0); PGP(16:0/16:0); Palmityl-CoA; Phosphate; Pyrophosphate; Water

References:
PMID 8196651, PMID 7961476, PMID 15210723, PMID 7476212, PMID 8789261, PMID 9169874, PMID 11544256, PMID 8196765, PMID 24374639, PMID 7608137, PMID 1332308, PMID 8972579, PMID 8203164

Pathway: Cardiolipin Biosynthesis CL(10:0/14:1(9Z)/22:0/22:1(11Z)) (SMP0003914, PW004712)